One subsystem of iSBO_1134 (pascalaldo/bigg_models_data), a genome-scale metabolic model of an organism or community that the file does not name: 134 reactions and 74 genes.
The model file names no subsystems; reactions are grouped by the subsystem or pathway that their identifiers have in BiGG, VMH, KEGG or MetaCyc, so a group may be only a fragment of its pathway.

- 2',3'-Cyclic UMP + H2O => 3'-UMP + H+ in the periplasm. 2',3'-cyclic-nucleotide phosphodiesterase (UMP) (periplasm) (EC 3.1.4.16), encoded by SBO_4230.
- 3'-UMP + H2O => Phosphate + Uridine in the periplasm. 3'-nucleotidase (UMP) (periplasm) (EC 3.1.3.6), encoded by SBO_4230.
- 2',3'-Cyclic CMP + H2O => 3'-cmp + H+ in the periplasm. 2',3'-cyclic-nucleotide phosphodiesterase (CMP) (periplasm) (EC 3.1.4.16), encoded by SBO_4230.
- 3'-cmp + H2O => Cytidine + Phosphate in the periplasm. 3'-nucleotidase (CMP) (periplasm) (EC 3.1.3.6), encoded by SBO_4230.
- 2',3'-Cyclic AMP + H2O => 3'-AMP + H+ in the periplasm. 2',3'-cyclic-nucleotide phosphodiesterase (AMP) (periplasm) (EC 3.1.4.16), encoded by SBO_4230.
- 3'-AMP + H2O => Adenosine + Phosphate in the periplasm. 3'-nucleotidase (AMP) (periplasm) (EC 3.1.3.6), encoded by SBO_4230.
- 2',3'-Cyclic GMP + H2O => 3'-GMP + H+ in the periplasm. 2',3'-cyclic-nucleotide phosphodiesterase (GMP) (periplasm) (EC 3.1.4.16), encoded by SBO_4230.
- 3'-GMP + H2O => Guanosine + Phosphate in the periplasm. 3'-nucleotidase (GMP) (periplasm) (EC 3.1.3.6), encoded by SBO_4230.
- AMP + ATP <=> 2 ADP in the cytosol. adenylate kinase (EC 2.7.4.3), encoded by SBO_0374.
- AMP + GTP <=> ADP + GDP in the cytosol. adentylate kinase (GTP) (EC 2.7.4.10, 2.7.4.4), encoded by SBO_0374.
- ATP => cAMP + Diphosphate in the cytosol. adenylate cyclase (EC 4.6.1.1), encoded by SBO_3817.
- cAMP + H2O => AMP + H+ in the cytosol. 3',5'-cyclic-nucleotide phosphodiesterase (EC 3.1.4.17, 3.1.4.53), encoded by SBO_1568.
- ADPribose + H2O => AMP + 2 H+ + alpha-D-Ribose 5-phosphate in the cytosol. ADPribose diphosphatase (EC 3.6.1.13), encoded by SBO_3384 or SBO_2892.
- 2 ATP + H+ => P1,P4-Bis(5'-adenosyl) tetraphosphate + Diphosphate in the cytosol. Ap4A synthetase (EC 2.7.7), encoded by SBO_3102.
- P1,P4-Bis(5'-adenosyl) tetraphosphate + H2O => 2 ADP + 2 H+ in the cytosol. Ap4A hydrolase (EC 3.6.1.41), encoded by SBO_0038.
- P1,P5-Bis(5'-adenosyl) pentaphosphate + H2O => ADP + ATP + 2 H+ in the cytosol. Ap5A hydrolase (EC 3.6.1.61), encoded by SBO_0038.
- ATP + H2O + H+ => ITP + Ammonium in the cytosol. ATP amine hydrolysis (spontaneous) (EC 3.5.4.17, 3.5.4.18), spontaneous (no gene).
- AMP + ITP <=> ADP + IDP in the cytosol. adentylate kinase (ITP), encoded by SBO_0374.
- H2O + ITP => H+ + IDP + Phosphate in the cytosol. nucleoside-triphosphatase (ITP) (EC 3.6.1, 3.6.1.5), encoded by SBO_4296 or SBO_4457.
- H2O + ITP => H+ + IMP + Diphosphate in the cytosol. Nucleoside triphosphate pyrophosphorylase (itp) (EC 3.6.1.-, 3.6.1.8, 3.6.1.9), encoded by SBO_3036.
- H2O + IMP => Inosine + Phosphate in the cytosol. 5'-nucleotidase (IMP) (EC 3.1.3.5, 3.1.3.99), encoded by SBO_2776.
- H2O + Inosine => Hypoxanthine + D-Ribose in the cytosol. Inosine hydrolase (EC 3.2.2.1, 3.2.2.2, 3.2.2.8), encoded by SBO_0029.
- H2O + Hypoxanthine + Nicotinamide adenine dinucleotide => H+ + Nicotinamide adenine dinucleotide - reduced + Xanthine in the cytosol. hypoxanthine dehydrogenase (EC 1.17.1.4), encoded by SBO_3119 and SBO_3118 and SBO_3117.
- H2O + Nicotinamide adenine dinucleotide + Xanthine => H+ + Nicotinamide adenine dinucleotide - reduced + Urate in the cytosol. xanthine dehydrogenase (EC 1.17.1.4), encoded by SBO_3119 and SBO_3118 and SBO_3117.
- 5-Phospho-alpha-D-ribose 1-diphosphate + Xanthine => Diphosphate + Xanthosine 5'-phosphate in the cytosol. xanthine phosphoribosyltransferase (EC 2.4.2.22, 2.4.2.8), encoded by SBO_0244.
- H2O + Xanthosine 5'-phosphate => Phosphate + Xanthosine in the cytosol. 5'-nucleotidase (XMP) (EC 3.1.3.5), encoded by SBO_2776.
- H2O + Xanthosine => D-Ribose + Xanthine in the cytosol. Xanthosine hydrolase (EC 3.2.2.1), encoded by SBO_0029.
- Phosphate + Xanthosine <=> alpha-D-Ribose 1-phosphate + Xanthine in the cytosol. purine nucleoside phosphorylase Xanthosine (EC 2.4.2.-, 2.4.2.1), encoded by xapA.
- Adenosine + Phosphate <=> Adenine + alpha-D-Ribose 1-phosphate in the cytosol. purine-nucleoside phosphorylase (Adenosine) (EC 2.4.2.1), encoded by SBO_4446.
- Adenine + H2O + H+ => Hypoxanthine + Ammonium in the cytosol. adenine deaminase (EC 3.5.4.2), encoded by SBO_3704.
- Hypoxanthine + 5-Phospho-alpha-D-ribose 1-diphosphate => IMP + Diphosphate in the cytosol. hypoxanthine phosphoribosyltransferase (Hypoxanthine) (EC 2.4.2.8), encoded by SBO_0244 or SBO_0114.
- Inosine + Phosphate <=> Hypoxanthine + alpha-D-Ribose 1-phosphate in the cytosol. purine-nucleoside phosphorylase (Inosine) (EC 2.4.2.1, 2.4.2.15), encoded by SBO_4446.
- Deoxyinosine + Phosphate <=> 2-Deoxy-D-ribose 1-phosphate + Hypoxanthine in the cytosol. purine-nucleoside phosphorylase (Deoxyinosine) (EC 2.4.2.1, 2.4.2.4), encoded by SBO_4446.
- Deoxyuridine + Phosphate <=> 2-Deoxy-D-ribose 1-phosphate + Uracil in the cytosol. deoxyuridine phosphorylase (EC 2.4.2.1, 2.4.2.2, 2.4.2.3), encoded by SBO_4444 or SBO_4446.
- Deoxyadenosine + Phosphate <=> 2-Deoxy-D-ribose 1-phosphate + Adenine in the cytosol. purine-nucleoside phosphorylase (Deoxyadenosine) (EC 2.4.2.1), encoded by SBO_4446.
- Deoxyguanosine + Phosphate <=> 2-Deoxy-D-ribose 1-phosphate + Guanine in the cytosol. purine-nucleoside phosphorylase (Deoxyguanosine) (EC 2.4.2.1, 2.4.2.4), encoded by SBO_4446.
- Phosphate + Thymidine <=> 2-Deoxy-D-ribose 1-phosphate + Thymine in the cytosol. thymidine phosphorylase (EC 2.4.2.2, 2.4.2.4), encoded by SBO_4444.
- Guanine + 5-Phospho-alpha-D-ribose 1-diphosphate => GMP + Diphosphate in the cytosol. guanine phosphoribosyltransferase (EC 2.4.2.22, 2.4.2.7, 2.4.2.8), encoded by SBO_0244 or SBO_0114.
- ATP + GMP <=> ADP + GDP in the cytosol. guanylate kinase (GMP:ATP) (EC 2.7.4.8), encoded by SBO_3729.
- GMP + H2O => Guanosine + Phosphate in the cytosol. 5'-nucleotidase (GMP) (EC 3.1.3.5), encoded by SBO_2776.
- ATP + Guanosine => ADP + GMP + H+ in the cytosol. guanosine kinase (EC 2.7.1.73), encoded by SBO_0377.
- Guanosine + Phosphate <=> Guanine + alpha-D-Ribose 1-phosphate in the cytosol. purine-nucleoside phosphorylase (Guanosine) (EC 2.4.2.1, 2.4.2.15), encoded by SBO_4446.
- Phosphate + Uridine <=> alpha-D-Ribose 1-phosphate + Uracil in the cytosol. pyrimidine-nucleoside phosphorylase (uracil) (EC 2.4.2.2, 2.4.2.3), encoded by SBO_3845.
- 5,6-dihydrouracil + Nicotinamide adenine dinucleotide <=> H+ + Nicotinamide adenine dinucleotide - reduced + Uracil in the cytosol. dihydrouracil dehydrogenase (NAD) (EC 1.3.1.1), encoded by preA and SBO_0995.
- 5-Phospho-alpha-D-ribose 1-diphosphate + Uracil => Diphosphate + UMP in the cytosol. uracil phosphoribosyltransferase (EC 2.4.2.9), encoded by SBO_2519.
- H2O + UMP => Phosphate + Uridine in the cytosol. 5'-nucleotidase (UMP) (EC 3.1.3.5), encoded by SBO_2776 or SBO_4435.
- GTP + Uridine => GDP + H+ + UMP in the cytosol. uridine kinase (GTP:Uridine) (EC 2.7.1.48), encoded by SBO_0893.
- ATP + UMP <=> ADP + UDP in the cytosol. UMP kinase (EC 2.7.4.14, 2.7.4.22, 2.7.4.4), encoded by SBO_2198 or SBO_0159.
- Adenine + 5-Phospho-alpha-D-ribose 1-diphosphate => AMP + Diphosphate in the cytosol. adenine phosphoribosyltransferase (EC 2.4.2.7, 2.4.2.8), encoded by SBO_0369.
- ATP + Inosine => ADP + H+ + IMP in the cytosol. insosine kinase (EC 2.7.1.73), encoded by SBO_0377.
- Carbamate + 2 H+ => CO2 + Ammonium in the cytosol. carbamate deaminase (EC 3.5.1.110, 4.2.1.104), spontaneous (no gene).
- CMP + H2O => Cytosine + alpha-D-Ribose 5-phosphate in the cytosol. CMP nucleosidase (EC 3.2.2.10), no gene assigned.
- ATP + CMP <=> ADP + CDP in the cytosol. cytidylate kinase (CMP) (EC 2.7.4.14, 2.7.4.25), encoded by SBO_2198.
- ATP + CDP <=> ADP + CTP in the cytosol. nucleoside-diphosphate kinase (ATP:CDP) (EC 2.7.4.6), encoded by SBO_2542 or SBO_0374.
- CTP + H2O => CDP + H+ + Phosphate in the cytosol. nucleoside-triphosphatase (CTP) (EC 3.6.1.15, 3.6.1.5), encoded by SBO_4296.
- CDP + Reduced thioredoxin => dCDP + H2O + Oxidized thioredoxin in the cytosol. ribonucleoside-diphosphate reductase (CDP) (EC 1.17.4.1), encoded by ((SBO_2060 and SBO_2059) and SBO_3791) or ((SBO_2060 and SBO_2059) and SBO_2614).
- ATP + dCMP <=> ADP + dCDP in the cytosol. cytidylate kinase (dCMP) (EC 2.7.4.13, 2.7.4.14, 2.7.4.25), encoded by SBO_2198.
- ATP + dCDP <=> ADP + dCTP in the cytosol. nucleoside-diphosphate kinase (ATP:dCDP) (EC 2.7.4.6), encoded by SBO_0374 or SBO_2542.
- dCTP + H2O + H+ => dUTP + Ammonium in the cytosol. dCTP deaminase (EC 3.5.4.13), encoded by SBO_0892.
- dUTP + H2O => dUMP + H+ + Diphosphate in the cytosol. dUTP diphosphatase (EC 3.6.1.-, 3.6.1.23, 3.6.1.9), encoded by SBO_3642.
- dUMP + H2O => Deoxyuridine + Phosphate in the cytosol. 5'-nucleotidase (dUMP) (EC 3.1.3.5, 3.1.3.89), encoded by yfbR or SBO_2776 or SBO_4435.
- ATP + Deoxyuridine => ADP + dUMP + H+ in the cytosol. deoxyuridine kinase (ATP:Deoxyuridine) (EC 2.7.1.145, 2.7.1.21), encoded by SBO_1831.
- dUMP + 5,10-Methylenetetrahydrofolate => 7,8-Dihydrofolate + dTMP in the cytosol. thymidylate synthase (EC 2.1.1.45), encoded by SBO_2719.
- ATP + dTMP <=> ADP + dTDP in the cytosol. dTMP kinase (EC 2.7.4.12, 2.7.4.13, 2.7.4.9), encoded by SBO_1965.
- ATP + dTDP <=> ADP + dTTP in the cytosol. nucleoside-diphosphate kinase (ATP:dTDP) (EC 2.7.4.6), encoded by SBO_0374 or SBO_2542.
- dTTP + H2O => dTMP + H+ + Diphosphate in the cytosol. Nucleoside triphosphate pyrophosphorylase (dttp) (EC 3.6.1.19, 3.6.1.9), encoded by SBO_2662.
- dTMP + H2O => Phosphate + Thymidine in the cytosol. 5'-nucleotidase (dTMP) (EC 3.1.3.35, 3.1.3.5, 3.1.3.89), encoded by yfbR or SBO_2776 or SBO_4435.
- ATP + Thymidine => ADP + dTMP + H+ in the cytosol. thymidine kinase (ATP:thymidine) (EC 2.7.1.145, 2.7.1.21), encoded by SBO_1831.
- ATP + dUMP <=> ADP + dUDP in the cytosol. uridylate kinase dUMP (EC 2.7.4.13, 2.7.4.4, 2.7.4.9), encoded by SBO_0159.
- ATP + dUDP <=> ADP + dUTP in the cytosol. nucleoside-diphosphate kinase (ATP:dUDP) (EC 2.7.4.6), encoded by SBO_2542 or SBO_0374.
- dCTP + H2O => dCMP + H+ + Diphosphate in the cytosol. Nucleoside triphosphate pyrophosphorylase (dctp) (EC 3.6.1.12, 3.6.1.65, 3.6.1.9), encoded by SBO_2662 or SBO_1330.
- dCMP + H2O => Deoxycytidine + Phosphate in the cytosol. 5'-nucleotidase (dCMP) (EC 3.1.3.5, 3.1.3.89), encoded by SBO_2776 or yfbR.
- Deoxycytidine + H2O + H+ => Deoxyuridine + Ammonium in the cytosol. deoxycytidine deaminase (EC 3.5.4.5), encoded by SBO_0998.
- CDP + glutaredoxin (reduced) => dCDP + glutaredoxin (oxidized) + H2O in the cytosol. ribonucleoside-diphosphate reductase (CDP) (glutaredoxin), encoded by (SBO_0783 and (SBO_2842 and SBO_2841)) or (SBO_3616 and (SBO_2842 and SBO_2841)) or (SBO_1479 and (SBO_2842 and SBO_2841)) or (SBO_2000 and (SBO_2842 and SBO_2841)).
- CTP + H2O => CMP + H+ + Diphosphate in the cytosol. Nucleoside triphosphate pyrophosphorylase (ctp) (EC 3.6.1.65, 3.6.1.8, 3.6.1.9), encoded by SBO_1330 or SBO_2662.
- CTP + 2 Flavodoxin reduced + 2 H+ => dCTP + 2 flavodoxin semi oxidized + H2O in the cytosol. ribonucleoside-triphosphate reductase (CTP) (flavodoxin), encoded by (SBO_0546 and SBO_3941 and SBO_4208 and SBO_4209) or (SBO_3097 and SBO_3941 and SBO_4208 and SBO_4209) or (SBO_0546 and SBO_4208) or (SBO_3097 and SBO_4208).
- P1,P4-Bis(5'-guanosyl) tetraphosphate + H2O => 2 GDP + 2 H+ in the cytosol. Gp4G hydrolase, encoded by SBO_0038.
- GTP + H2O + H+ => Ammonium + XTP in the cytosol. GTP amine hydrolysis (spontaneous), spontaneous (no gene).
- H2O + XTP => H+ + Phosphate + XDP in the cytosol. nucleoside-triphosphatase (XTP) (EC 3.6.1), encoded by SBO_4457.
- H2O + XTP => H+ + Diphosphate + Xanthosine 5'-phosphate in the cytosol. Nucleoside triphosphate pyrophosphorylase (xtp) (EC 3.6.1.-, 3.6.1.66), encoded by SBO_3036.
- GTP => 3',5'-Cyclic GMP + Diphosphate in the cytosol. guanylate cyclase (EC 4.6.1.1, 4.6.1.2), no gene assigned.
- 3',5'-Cyclic GMP + H2O => GMP + H+ in the cytosol. 3',5'-cyclic-nucleotide phosphodiesterase (EC 3.1.4.17, 3.1.4.35), encoded by SBO_1568.
- H+ + Malonate semialdehyde + Nicotinamide adenine dinucleotide phosphate - reduced => 3-Hydroxypropanoate + Nicotinamide adenine dinucleotide phosphate in the cytosol. malonic semialdehyde reductase (EC 1.1.1.-, 1.1.1.298), encoded by SBO_1613.
- ATP + GDP <=> ADP + GTP in the cytosol. nucleoside-diphosphate kinase (ATP:GDP) (EC 2.7.4.6), encoded by SBO_0374 or SBO_2542.
- ATP + UDP <=> ADP + UTP in the cytosol. nucleoside-diphosphate kinase (ATP:UDP) (EC 2.7.4.6), encoded by SBO_0374 or SBO_2542.
- H2O + UTP => H+ + Diphosphate + UMP in the cytosol. Nucleoside triphosphate pyrophosphorylase (utp) (EC 3.6.1.8, 3.6.1.9), encoded by SBO_2662.
- 2 Flavodoxin reduced + 2 H+ + UTP => dUTP + 2 flavodoxin semi oxidized + H2O in the cytosol. ribonucleoside-triphosphate reductase (UTP) (flavodoxin), encoded by (SBO_0546 and SBO_3941 and SBO_4208 and SBO_4209) or (SBO_3097 and SBO_3941 and SBO_4208 and SBO_4209) or (SBO_0546 and SBO_4208) or (SBO_3097 and SBO_4208).
- ATP + H+ + Nicotinate D-ribonucleotide <=> Deamino-NAD+ + Diphosphate in the cytosol. nicotinate-nucleotide adenylyltransferase (EC 2.7.7.1, 2.7.7.18), encoded by SBO_0503.
- H2O + Xanthosine 5'-phosphate => Phosphate + Xanthosine in the periplasm. 5'-nucleotidase (XMP) (EC 3.1.3.5), encoded by SBO_0382 or SBO_4084.
- H2O + IMP => Inosine + Phosphate in the periplasm. 5'-nucleotidase (IMP) (EC 3.1.3.5, 3.1.3.99), encoded by SBO_0382 or SBO_4084.
- dIMP + H2O => Deoxyinosine + Phosphate in the periplasm. 5'-nucleotidase (dIMP) (periplasm), encoded by SBO_0382 or SBO_4084.
- dUMP + H2O => Deoxyuridine + Phosphate in the periplasm. 5'-nucleotidase (dUMP) (EC 3.1.3.5, 3.1.3.89), encoded by SBO_0382 or SBO_4084.
- H2O + UMP => Phosphate + Uridine in the periplasm. 5'-nucleotidase (UMP) (EC 3.1.3.5), encoded by SBO_0382 or SBO_4084.
- dCMP + H2O => Deoxycytidine + Phosphate in the periplasm. 5'-nucleotidase (dCMP) (EC 3.1.3.5, 3.1.3.89), encoded by SBO_0382 or SBO_4084.
- CMP + H2O => Cytidine + Phosphate in the cytosol. 5'-nucleotidase (CMP) (EC 3.1.3.5, 3.1.3.91), encoded by SBO_2776.
- Cytidine + H2O + H+ => Ammonium + Uridine in the cytosol. cytidine deaminase (EC 3.5.4.5), encoded by SBO_0998.
- Cytidine + GTP => CMP + GDP + H+ in the cytosol. cytidine kinase (GTP) (EC 2.7.1.213, 2.7.1.48), encoded by SBO_0893.
- CMP + H2O => Cytidine + Phosphate in the periplasm. 5'-nucleotidase (CMP) (EC 3.1.3.5, 3.1.3.91), encoded by SBO_0382 or SBO_4084.
- dTMP + H2O => Phosphate + Thymidine in the periplasm. 5'-nucleotidase (dTMP) (EC 3.1.3.35, 3.1.3.5, 3.1.3.89), encoded by SBO_0382 or SBO_4084.
- dAMP + H2O => Deoxyadenosine + Phosphate in the periplasm. 5'-nucleotidase (dAMP) (EC 3.1.3.5, 3.1.3.89), encoded by SBO_0382 or SBO_4084.
- AMP + H2O => Adenosine + Phosphate in the cytosol. 5'-nucleotidase (AMP) (EC 3.1.3.5), encoded by SBO_2776.
- Adenosine + H2O + H+ => Inosine + Ammonium in the cytosol. Adenosine deaminase (EC 3.5.4.4), encoded by SBO_1511.
- Adenosine + ATP => ADP + AMP + H+ in the cytosol. adenosine kinase (EC 2.7.1.20, 2.7.1.74), encoded by SBO_0374.
- AMP + H2O => Adenosine + Phosphate in the periplasm. 5'-nucleotidase (AMP) (EC 3.1.3.5), encoded by SBO_0382 or SBO_4084.
- dGMP + H2O => Deoxyguanosine + Phosphate in the periplasm. 5'-nucleotidase (dGMP) (EC 3.1.3.5, 3.1.3.89), encoded by SBO_0382 or SBO_4084.
- GMP + H2O => Guanosine + Phosphate in the periplasm. 5'-nucleotidase (GMP) (EC 3.1.3.5), encoded by SBO_0382 or SBO_4084.
- GTP + H2O => GDP + H+ + Phosphate in the cytosol. nucleoside-triphosphatase (GTP) (EC 3.6.1.15, 3.6.1.5, 3.6.5.1), encoded by SBO_4296.
- GTP + H2O => GDP + H+ + Phosphate in the periplasm. nucleoside-triphosphatase (GTP) (periplasm) (EC 3.6.1.15, 3.6.1.5, 3.6.5.1), encoded by SBO_2250.
- GTP + H2O => GMP + H+ + Diphosphate in the cytosol. Nucleoside triphosphate pyrophosphorylase (gtp) (EC 3.6.1.-, 3.6.1.8, 3.6.1.9), encoded by SBO_0087 or SBO_2662.
- ATP + H2O => AMP + H+ + Diphosphate in the cytosol. Nucleoside triphosphate pyrophosphorylase (atp) (EC 3.6.1.8, 3.6.1.9), encoded by SBO_2662.
- GTP + H2O => Guanosine + Inorganic triphosphate in the cytosol. Nucleoside triphosphate tripolyhydrolase, encoded by SBO_0149.
- ADP + Reduced thioredoxin => dADP + H2O + Oxidized thioredoxin in the cytosol. ribonucleoside-diphosphate reductase (ADP) (EC 1.17.4.1), encoded by ((SBO_2060 and SBO_2059) and SBO_2614) or ((SBO_2060 and SBO_2059) and SBO_3791).
- ATP + dAMP <=> ADP + dADP in the cytosol. deoxyadenylate kinase (EC 2.7.4.11, 2.7.4.13, 2.7.4.3), encoded by SBO_0374.
- ATP + dADP <=> ADP + dATP in the cytosol. nucleoside-diphosphate kinase (ATP:dADP) (EC 2.7.4.6), encoded by SBO_0374 or SBO_2542.
- dATP + H2O + H+ => dITP + Ammonium in the cytosol. dATP amine hydrolysis (spontaneous), spontaneous (no gene).
- dITP + H2O => dIDP + H+ + Phosphate in the cytosol. nucleoside-triphosphatase (dITP), encoded by SBO_4457.
- dITP + H2O => dIMP + H+ + Diphosphate in the cytosol. Nucleoside triphosphate pyrophosphorylase (ditp) (EC 3.6.1.-, 3.6.1.66), encoded by SBO_3036.
- dIMP + H2O => Deoxyinosine + Phosphate in the cytosol. 5'-nucleotidase (dIMP), encoded by yfbR or SBO_2776.
- dATP + H2O => dAMP + H+ + Diphosphate in the cytosol. Nucleoside triphosphate pyrophosphorylase (datp) (EC 3.6.1.19, 3.6.1.9), encoded by SBO_2662 or SBO_1188.
- dAMP + H2O => Deoxyadenosine + Phosphate in the cytosol. 5'-nucleotidase (dAMP) (EC 3.1.3.5, 3.1.3.89), encoded by yfbR or SBO_2776.
- Deoxyadenosine + H2O + H+ => Deoxyinosine + Ammonium in the cytosol. Deoxyadenosine deaminase (EC 3.5.4.4), encoded by SBO_1511.
- ADP + glutaredoxin (reduced) => dADP + glutaredoxin (oxidized) + H2O in the cytosol. ribonucleoside-diphosphate reductase (ADP) (glutaredoxin), encoded by (SBO_2000 and (SBO_2842 and SBO_2841)) or (SBO_3616 and (SBO_2842 and SBO_2841)) or (SBO_1479 and (SBO_2842 and SBO_2841)) or (SBO_0783 and (SBO_2842 and SBO_2841)).
- GDP + Reduced thioredoxin => dGDP + H2O + Oxidized thioredoxin in the cytosol. ribonucleoside-diphosphate reductase (GDP) (EC 1.17.4.1), encoded by ((SBO_2060 and SBO_2059) and SBO_3791) or ((SBO_2060 and SBO_2059) and SBO_2614).
- ATP + dGMP <=> ADP + dGDP in the cytosol. deoxyguanylate kinase (dGMP:ATP) (EC 2.7.4.12, 2.7.4.13, 2.7.4.8), encoded by SBO_3729.
- ATP + dGDP <=> ADP + dGTP in the cytosol. nucleoside-diphosphate kinase (ATP:dGDP) (EC 2.7.4.6), encoded by SBO_0374 or SBO_2542.
- dGTP + H2O => dGMP + H+ + Diphosphate in the cytosol. Nucleoside triphosphate pyrophosphorylase (dgtp) (EC 3.6.1.-, 3.6.1.19, 3.6.1.9), encoded by SBO_0087 or SBO_2662.
- dGMP + H2O => Deoxyguanosine + Phosphate in the cytosol. 5'-nucleotidase (dGMP) (EC 3.1.3.5, 3.1.3.89), encoded by yfbR or SBO_2776.
- dGTP + H2O => Deoxyguanosine + Inorganic triphosphate in the cytosol. Nucleoside triphosphate tripolyhydrolase (EC 3.1.5.1), encoded by SBO_0149.
- GDP + glutaredoxin (reduced) => dGDP + glutaredoxin (oxidized) + H2O in the cytosol. ribonucleoside-diphosphate reductase (GDP) (glutaredoxin), encoded by (SBO_0783 and (SBO_2842 and SBO_2841)) or (SBO_3616 and (SBO_2842 and SBO_2841)) or (SBO_2000 and (SBO_2842 and SBO_2841)) or (SBO_1479 and (SBO_2842 and SBO_2841)).
- Reduced thioredoxin + UDP => dUDP + H2O + Oxidized thioredoxin in the cytosol. ribonucleoside-diphosphate reductase (UDP) (EC 1.17.4.1), encoded by ((SBO_2060 and SBO_2059) and SBO_3791) or ((SBO_2060 and SBO_2059) and SBO_2614).
- glutaredoxin (reduced) + UDP => dUDP + glutaredoxin (oxidized) + H2O in the cytosol. ribonucleoside-diphosphate reductase (UDP) (glutaredoxin), encoded by (SBO_0783 and (SBO_2842 and SBO_2841)) or (SBO_2000 and (SBO_2842 and SBO_2841)) or (SBO_3616 and (SBO_2842 and SBO_2841)) or (SBO_1479 and (SBO_2842 and SBO_2841)).
- ATP + 2 Flavodoxin reduced + 2 H+ => dATP + 2 flavodoxin semi oxidized + H2O in the cytosol. ribonucleoside-triphosphate reductase (ATP) (flavodoxin), encoded by (SBO_0546 and SBO_3941 and SBO_4208 and SBO_4209) or (SBO_3097 and SBO_3941 and SBO_4208 and SBO_4209) or (SBO_0546 and SBO_4208) or (SBO_3097 and SBO_4208).
- 2 Flavodoxin reduced + GTP + 2 H+ => dGTP + 2 flavodoxin semi oxidized + H2O in the cytosol. ribonucleoside-triphosphate reductase (GTP) (flavodoxin), encoded by (SBO_0546 and SBO_3941 and SBO_4208 and SBO_4209) or (SBO_3097 and SBO_3941 and SBO_4208 and SBO_4209) or (SBO_0546 and SBO_4208) or (SBO_3097 and SBO_4208).
- 2 GTP => cyclic diguanosine monophosphate + 2 Diphosphate in the cytosol. diguanylate cyclase, encoded by SBO_2421 or SBO_0280 or SBO_1640 or yedQ or SBO_1566 or SBO_1308 or SBO_0726.

Genes: SBO_4230, SBO_1511, SBO_3704, SBO_0374, SBO_3817, SBO_3384, SBO_2892, SBO_0369, SBO_0038, SBO_3102, SBO_0998, SBO_0893, SBO_2198, SBO_0892, SBO_3729, SBO_1965, preA, SBO_0995, SBO_1831, SBO_4444, SBO_4446, SBO_3642, SBO_0377, SBO_0244, SBO_0114, SBO_3119, SBO_3118, SBO_3117, SBO_0029, SBO_1613, SBO_2542, SBO_0503, yfbR, SBO_2776, SBO_4435, SBO_0382, SBO_4084, SBO_4296, SBO_4457, SBO_2250, SBO_0087, SBO_2662, SBO_3036, SBO_1330, SBO_1188, SBO_0149, SBO_1568, SBO_3845, SBO_2060, SBO_2059, SBO_2614, SBO_3791, SBO_2000, SBO_2842, SBO_2841, SBO_3616, SBO_1479, SBO_0783, SBO_0546, SBO_3941, SBO_4208, SBO_4209, SBO_3097, SBO_2719, SBO_0159, SBO_2519, xapA, SBO_2421, SBO_0280, SBO_1640, yedQ, SBO_1566, SBO_1308, SBO_0726

Subsystem: Nucleotide Salvage Pathway